Pentose and glucuronate interconversions in Salmonella enterica subsp enterica serovar Agona str 58 E 08
Subsystem of AGORA2 Salmonella enterica subsp enterica serovar Agona str 58 E 08, a genome-scale metabolic model of Salmonella enterica subsp enterica serovar Agona str 58 E 08, version 2.01. It holds 28 reactions and 52 genes.

1. arabinose-5-phosphate isomerase (A5PISO), EC 5.3.1.13
   D-ribulose 5-phosphate(2-) ⇌ D-Arabinose 5-phosphate  (cytosol)
   Genes: SA58_RS15775 or (SA58_RS28225 or SA58_RS07705)

2. altronate hydrolase (ALTRH), EC 4.2.1.7
   D-Altronate → 2-Dehydro-3-deoxy-D-gluconate + H2O  (cytosol)
   Genes: SA58_RS11535

3. 2-dehydro-3-deoxygluconokinase (DDGLK), EC 2.7.1.178, 2.7.1.45
   2-Dehydro-3-deoxy-D-gluconate + ATP → 2-Dehydro-3-deoxy-D-gluconate 6-phosphate + ADP + H+  (cytosol)
   Genes: SA58_RS14680

4. 2-deoxy-D-gluconate 3-dehydrogenase (DGC3D2)
   2-Dehydro-3-deoxy-D-gluconate + NAD+ ⇌ 2,5-Diketo-3-deoxy-D-gluconate + H+ + NADH  (cytosol)
   Genes: WP_000602491.1 or SA58_RS07710

5. L-arabinose isomerase (ARAI), EC 5.3.1.4
   L-arabinose ⇌ L-Ribulose  (cytosol)
   Genes: (SA58_RS25320 or WP_000151705.1) or (SA58_RS22970 or SA58_RS24560 or SA58_RS23075 or WP_001170625.1 or SA58_RS25030)

6. 2-deoxy-D-gluconate 3-dehydrogenase (DOGDH)
   2-Deoxy-D-gluconate + NAD+ ⇌ 3-Dehydro-2-deoxy-D-gluconate + H+ + NADH  (cytosol)
   Genes: WP_000602491.1 or SA58_RS07710

7. D ribose aldose ketose isomerase (DRIBI)
   D-ribose ⇌ D-ribulose  (cytosol)
   Genes: SA58_RS19705

8. L-Galactono-1,4-lactone:oxygen 3-oxidoreductase (GLACOR)
   L-Galactono-1,4-lactone + O2 ⇌ L-ascorbate + Hydrogen peroxide + H+  (cytosol)
   Genes: WP_000853982.1

9. D-Gluconate:NAD+ 5-oxidoreductase (GLCNOR)
   D-gluconate + NAD+ ⇌ 5-Dehydro-D-gluconate + H+ + NADH  (cytosol)
   Genes: WP_000125688.1 or WP_000998688.1

10. D-Galactono-1,4-lactone hydroxyacylhydrolase (GLHAH)
   gamma-D-Galactonolactone + H2O ⇌ D-Galactonate + H+  (cytosol)
   Genes: WP_000560527.1

11. ATP:D-galacturonate 1-phosphotransferase (GLRNTPT)
   ATP + D-Galacturonate ⇌ ADP + D-Galacturonate 1-phosphate  (cytosol)
   Genes: WP_000132082.1

12. glucuronate isomerase (D-glucuronate) (GUI1), EC 5.3.1.12
   D-glucuronate ⇌ D-Fructuronate  (cytosol)
   Genes: WP_000190182.1 or SA58_RS07145

13. Mannonate oxidoreductase (MANAO), EC 1.1.1.57
   D-Mannonate + NAD+ ⇌ D-Fructuronate + H+ + NADH  (cytosol)
   Genes: (SA58_RS20790 or SA58_RS07395 or SA58_RS07150 or WP_001181241.1) or (WP_000379532.1 or WP_000437132.1)

14. glucuronate isomerase (D-galacturonate) (GUI2), EC 5.3.1.12
   D-Galacturonate ⇌ D-Tagaturonate  (cytosol)
   Genes: WP_000190182.1 or SA58_RS07145

15. 3-keto-L-gulonate 6-phosphate decarboxylase (KG6PDC), EC 4.1.1.85
   3-keto-L-gulonate-6-phosphate + H+ → CO2 + L-Xylulose 5-phosphate  (cytosol)
   Genes: SA58_RS12910

16. L-ribulose-5-phosphate 3-epimerase (RB5PE), EC 5.1.3.22, 5.-.-.-
   L-Ribulose 5-phosphate ⇌ L-Xylulose 5-phosphate  (cytosol)
   Genes: 1265677.3.1343_37.peg or 1265677.3.4596_38.peg

17. lacaldehyde reductase (R-propane-1,2-diol forming) (LCARR), EC 1.1.1.77
   H+ + (R)-lactaldehyde + NADH ⇌ (R)-propane-1,2-diol + NAD+  (cytosol)
   Genes: WP_000009261.1 or WP_000013562.1 or SA58_RS07920

18. Lacaldehyde reductase (R-propane-1,2-diol forming), NADPH (LCARRy), EC 1.1.1.21
   H+ + (R)-lactaldehyde + NADPH ⇌ (R)-propane-1,2-diol + NADP+  (cytosol)
   Genes: SA58_RS23235

19. D-mannonate hydrolyase (MNNH), EC 4.2.1.8
   D-Mannonate → 2-Dehydro-3-deoxy-D-gluconate + H2O  (cytosol)
   Genes: WP_000815487.1 or SA58_RS07155

20. ATP:D-ribulose-5-phosphate 1-phosphotransferase (PRKIN), EC 2.7.1.19
   ATP + D-ribulose 5-phosphate(2-) ⇌ ADP + H+ + D-Ribulose 1,5-bisphosphate  (cytosol)
   Genes: WP_001274690.1 or SA58_RS18525

21. L-ribulose-phosphate 4-epimerase (RBP4E), EC 5.1.3.4
   L-Ribulose 5-phosphate ⇌ D-xylulose 5-phosphate(2-)  (cytosol)
   Genes: WP_000888680.1 or SA58_RS25325 or WP_000893168.1

22. Rhamnulokinase (RMK2), EC 2.7.1.5
   ATP + L-xylulose ⇌ ADP + H+ + L-Xylulose 1-phosphate  (cytosol)
   Genes: SA58_RS24705 or WP_000143953.1

23. UDP galactose:undecaprenyl-phosphate galactose phosphotransferase (UCPGPT)
   Undecaprenyl phosphate + UDP-D-galactose(2-) ⇌ alpha-D-Galactosyl-diphosphoundecaprenol + UMP  (cytosol)
   Genes: SA58_RS23085

24. UDP-glucose 4,6-hydro-lyase (UDP-4-dehydro-6-deoxy-D-glucose-forming) (UDPG46HL)
   UDPglucose ⇌ H2O + UDP-4-dehydro-6-deoxy-D-glucose  (cytosol)
   Genes: WP_000815487.1 or SA58_RS07155

25. UDPglucoseNAD+ oxidoreductase (UDPGDr), EC 1.1.1.22
   H2O + 2 NAD+ + UDPglucose ⇌ 3 H+ + 2 NADH + UDP-D-glucuronate  (cytosol)
   Genes: WP_000704825.1 or SA58_RS23095

26. xylose isomerase (XYLI1), EC 5.3.1.5
   aldehydo-D-xylose ⇌ D-xylulose  (cytosol)
   Genes: (WP_001149561.1 or SA58_RS14450) or (SA58_RS24225 or WP_000790027.1)

27. 3-Dehydro-L-gulonate:NAD+ 2-oxidoreductase (3DGUR), EC 1.1.1.130
   3-dehydro-L-gulonate + NADP+ ⇌ (4R,5S)-4,5,6-trihydroxy-2,3-dioxohexanoate + H+ + NADPH  (cytosol)
   Genes: SA58_RS14415 or SA58_RS14415

28. 2,3 dioxo-L-gulonate reductase (DOGULNR), EC 1.1.1.-
   (4R,5S)-4,5,6-trihydroxy-2,3-dioxohexanoate + H+ + NADH → 3-dehydro-L-gulonate + NAD+  (cytosol)
   Genes: SA58_RS14415 or SA58_RS14415